# Butanoate metabolism - Campylobacter jejuni subsp. jejuni S3
KEGG pathway cjs00650
Organism: Campylobacter jejuni subsp. jejuni S3 (Prokaryotes > Bacteria > Campylobacterota > Campylobacter)
Genes are placed on KEGG's reference pathway by orthology. The organism may not use every step.
Class: Metabolism > Carbohydrate metabolism

Reactions:
Succinate <=> Fumarate. Quinone + Succinate <=> Hydroquinone + Fumarate (R02164, EC 1.3.5.1). Catalysed by succinate dehydrogenase flavoprotein subunit: CJS3_0399; succinate dehydrogenase iron-sulfur subunit: sdhB (CJS3_0427); succinate dehydrogenase cytochrome b subunit: CJS3_0428; succinate dehydrogenase iron-sulfur subunit: CJS3_0400; succinate dehydrogenase subunit C: frdC (CJS3_0398).
Pyruvate => (S)-2-Acetolactate. (S)-2-Acetolactate + CO2 <=> 2 Pyruvate (R00226, EC 2.2.1.6). Catalysed by acetolactate synthase I/II/III large subunit: ilvB (CJS3_0564); acetolactate synthase I/III small subunit: ilvH (CJS3_0565).
Pyruvate => Acetyl-CoA. 2 Reduced ferredoxin + Acetyl-CoA + CO2 + 2 H+ <=> 2 Oxidized ferredoxin + Pyruvate + CoA (R01196, EC 1.2.7.1, 1.2.7.11). Catalysed by 2-oxoglutarate/2-oxoacid ferredoxin oxidoreductase subunit alpha: oorA (CJS3_0526); 2-oxoglutarate/2-oxoacid ferredoxin oxidoreductase subunit beta: oorB (CJS3_0527); pyruvate-ferredoxin/flavodoxin oxidoreductase: CJS3_1556.
